A KEGG organism pathway
Organism: Mycobacterium tuberculosis RGTB327 (Prokaryotes > Bacteria > Actinomycetota > Mycobacterium)
Derived from the reference map by orthology, which does not show that the pathway is active here.

## Interactions and regulation (reference wiring, genes placed by orthology)
  MRGA327_12735 [penP] inhibits beta-Lactam antibiotics.
  beta-Lactam antibiotics indirectly activates MRGA327_22560 [oppB]/MRGA327_22555 [oppC].
  beta-Lactam antibiotics activates MRGA327_11415 [blaR1].
  MRGA327_11415 [blaR1] inhibits MRGA327_11420 [blaI].
  MRGA327_11420 [blaI] represses expression of MRGA327_12735 [penP].

## Genes
  MRGA327_22560: dipeptide-transport integral membrane protein ABC transporter DPPB [K15581]
  MRGA327_22555: putative dipeptide-transport integral membrane protein ABC transporter DPPC [K15582]
  MRGA327_11415: hypothetical protein [K02172]
  MRGA327_11420: CopY family transcriptional regulator [K02171]
  MRGA327_12735: class A beta-lactamase blaC [K17836; EC 3.5.2.6]

Name of this pathway: beta-Lactam resistance - Mycobacterium tuberculosis RGTB327
KEGG pathway mtg01501
Class: Human Diseases > Drug resistance: antimicrobial

The beta-lactam antibiotics are the most widely used group of antibiotics, which exert their effect by interfering with the structural crosslinking of peptidoglycans in bacterial cell walls. Over the past decades, a rapid increase in the number of beta-lactam-resistant clinical isolates is observed. Bacterial resistance to beta-lactam antibiotics can be achieved by any of the following strategies: producing inactivating enzymes called beta-lactamases, altering the beta-lactam targets of penicillin-binding proteins (PBPs), reducing transport of beta-lactams into the periplasmic space via changes in porins, and using the mechanisms for exclusion of beta-lactams by way of efflux pumps. Resistance may result from intrinsic properties of organisms, through gene mutations, and through plasmid- and transposon-specified genes.

## Modules complete in this genome
  beta-Lactam resistance, Bla system (M00627)
